Pseudomonas putida KT2440 (brsynth/rptools): seed:Protocatechuate branch of beta-ketoadipate pathway/OxoadipylCoA to AcetylCoA and SuccinylCoA
Organism: Pseudomonas putida KT2440
6 reactions and 9 genes.

reaction | equation | compartment | EC | gene rule | PMID
RBC807C86 | 3,4-dihydroxybenzoate + O2 => 2 H(+) + 3-carboxy-cis,cis-muconate | cytoplasm | 1.13.11.3 | Q88E12_PSEPK and Q88E13_PSEPK | -
RF7405A4 | H(+) + 3-carboxy-cis,cis-muconate => 2-(carboxymethyl)-5-oxo-2,5-dihydro-2-furoate | cytoplasm | 5.5.1.2 | Q88N37_PSEPK | -
R3D7A20E4 | H(+) + 2-(carboxymethyl)-5-oxo-2,5-dihydro-2-furoate => CO2 + (4,5-dihydro-5-oxofuran-2-yl)-acetate | cytoplasm | 4.1.1.44 | Q88N35_PSEPK | -
R8918A789 | H2O + (4,5-dihydro-5-oxofuran-2-yl)-acetate => H(+) + 3-oxoadipate | cytoplasm | 3.1.1.24 | Q88N36_PSEPK | -
RF09BEF23 | 3-oxoadipate + succinyl-CoA => 3-oxoadipyl-CoA + succinate | cytoplasm | 2.8.3.6 | PCAJ_PSEPK and Q88FX5_PSEPK | -
R7F3F9CD7 | CoA + 3-oxoadipyl-CoA => acetyl-CoA + succinyl-CoA | cytoplasm | 2.3.1.16, 2.3.1.174 | Q88HS3_PSEPK or Q88N39_PSEPK | -